AGORA2 Streptococcus agalactiae FSL S3 222: Vitamin B6 metabolism
Organism: Streptococcus agalactiae FSL S3 222
8 reactions and 8 genes.

1. Erythrose 4-phosphate dehydrogenase (E4PD), EC 1.2.1.72
   D-Erythrose 4-phosphate + Water + Nicotinamide adenine dinucleotide <=> 4-Phospho-D-erythronate + 2 proton + Nicotinamide adenine dinucleotide - reduced  (cytosol)
   Genes: 1154780.3.49.peg

2. Erythronate 4-phosphate (4per) dehydrogenase (PERD), EC 1.1.1.290
   4-Phospho-D-erythronate + Nicotinamide adenine dinucleotide <=> proton + Nicotinamide adenine dinucleotide - reduced + 2-Oxo-3-hydroxy-4-phosphobutanoate  (cytosol)
   Genes: 1154780.3.822_4.peg

3. O-Phospho-4-hydroxy-L-threonine:2-oxoglutarate aminotransferase (OHPBAT), EC 2.6.1.52
   L-glutamate + 2-Oxo-3-hydroxy-4-phosphobutanoate <=> 2-Oxoglutarate + O-Phospho-4-hydroxy-L-threonine  (cytosol)
   Genes: 1154780.3.824.peg

4. 4-Hydroxy-L-threonine synthase (4HTHRS), EC 4.2.3.1
   Water + O-Phospho-4-hydroxy-L-threonine => 4-Hydroxy-L-threonine + hydrogenphosphate  (cytosol)
   Genes: WP_001029131.1 or SAG0020_RS0108875

5. Pyridoxine biosynthesis glutamine amidotransferase (PLPS), EC 2.4.2.-
   Glyceraldehyde 3-phosphate + L-glutamine + D-ribulose 5-phosphate(2-) => L-glutamate + 3 Water + proton + hydrogenphosphate + Pyridoxal 5-phosphate  (cytosol)

6. Pyridoxamine Kinase (PYDAMK), EC 2.7.1.35
   ATP + Pyridoxamine => ADP + proton + Pyridoxamine 5-phosphate  (cytosol)
   Genes: WP_001220331.1 or SAG0020_RS0108675

7. Pyridoxal Kinase (PYDXK), EC 2.7.1.35
   ATP + Pyridoxal => ADP + proton + Pyridoxal 5-phosphate  (cytosol)
   Genes: 1154780.3.153_12.peg

8. Pyridoxine Kinase (PYDXNK), EC 2.7.1.35
   ATP + Pyridoxine => ADP + proton + Pyridoxine 5-phosphate  (cytosol)
   Genes: SAG0020_RS0108675 or WP_001220331.1